One subsystem of . (ModelSEED/MicrobiomeNotebooks), a genome-scale metabolic model of Blautia hansenii DSM 20583: 87 reactions and 132 genes.
The model file names no subsystems; reactions are grouped by the subsystem or pathway that their identifiers have in BiGG, VMH, KEGG or MetaCyc, so a group may be only a fragment of its pathway.

1. Transport of dicarboxylates, extracellular, EC 2.A.56.-.-
   H+ [extracellular] + Fumarate [extracellular] <=> H+ [cytosol] + Fumarate [cytosol]
   Genes: KPMKPI_10845

2. nitrite transport in via proton symport, reversible
   H+ [extracellular] + Nitrite [extracellular] <=> H+ [cytosol] + Nitrite [cytosol]
   Genes: KPMKPI_02130

3. D-galactose transport via ABC system
   H2O [cytosol] + ATP [cytosol] + Galactose [extracellular] => ADP [cytosol] + Phosphate [cytosol] + H+ [cytosol] + Galactose [cytosol]
   Genes: KPMKPI_13640 and (KPMKPI_13620 or KPMKPI_13650) and KPMKPI_13645

4. Transport of succinate, extracellular, EC 2.A.56.-.-
   Succinate [extracellular] + H+ [extracellular] <=> Succinate [cytosol] + H+ [cytosol]
   Genes: KPMKPI_10845

5. Lead (Pb+2) ABC transporter
   H2O [cytosol] + ATP [cytosol] + Pb [cytosol] => ADP [cytosol] + Phosphate [cytosol] + H+ [cytosol] + Pb [extracellular]
   Genes: KPMKPI_01660 or KPMKPI_05405 or KPMKPI_14675

6. arsenobetaine transport in via proton symport
   H+ [extracellular] + ARSENOBETAINE [extracellular] <=> H+ [cytosol] + ARSENOBETAINE [cytosol]
   Genes: KPMKPI_04625

7. salicin transport via PEP:Pyr PTS
   Phosphoenolpyruvate [cytosol] + Salicin [extracellular] <=> Pyruvate [cytosol] + Salicin-6P [cytosol]
   Genes: KPMKPI_05310

8. D-glucosamine transport via PEP:Pyr PTS
   Phosphoenolpyruvate [cytosol] + GLUM [extracellular] <=> Pyruvate [cytosol] + D-Glucosamine phosphate [cytosol]
   Genes: KPMKPI_05310

9. D-fructose transport via PEP:Pyr PTS
   Phosphoenolpyruvate [cytosol] + D-Fructose [extracellular] <=> Pyruvate [cytosol] + D-fructose-1-phosphate [cytosol]
   Genes: KPMKPI_05310

10. mannitol transport via PEP:Pyr PTS
   Phosphoenolpyruvate [cytosol] + D-Mannitol [extracellular] <=> Pyruvate [cytosol] + D-mannitol-1-phosphate [cytosol]
   Genes: KPMKPI_05310

11. maltose transport via PEP:Pyr PTS
   Phosphoenolpyruvate [cytosol] + Maltose [extracellular] <=> Pyruvate [cytosol] + maltose-6-phosphate [cytosol]
   Genes: KPMKPI_05310

12. sucrose transport via PEP:Pyr PTS
   Phosphoenolpyruvate [cytosol] + Sucrose [extracellular] <=> Pyruvate [cytosol] + 6-Phosphosucrose [cytosol]
   Genes: KPMKPI_05310

13. Galactitol transport via PEP:Pyr PTS
   Phosphoenolpyruvate [cytosol] + Dulcose [extracellular] <=> Pyruvate [cytosol] + Galactitol 1-phosphate [cytosol]
   Genes: KPMKPI_05310

14. N-Acetyl-D-glucosamine transport via PEP:Pyr PTS
   Phosphoenolpyruvate [cytosol] + N-Acetyl-D-glucosamine [extracellular] <=> Pyruvate [cytosol] + N-Acetyl-D-glucosamine 6-phosphate [cytosol]
   Genes: KPMKPI_05310

15. arbutin transport via PEP:Pyr PTS
   Phosphoenolpyruvate [cytosol] + Ursin [extracellular] <=> Pyruvate [cytosol] + Arbutin-6P [cytosol]
   Genes: KPMKPI_05310

16. D-mannose transport via PEP:Pyr PTS
   Phosphoenolpyruvate [cytosol] + D-Mannose [extracellular] <=> Pyruvate [cytosol] + D-mannose-6-phosphate [cytosol]
   Genes: KPMKPI_05310

17. trehalose transport via PEP:Pyr PTS
   Phosphoenolpyruvate [cytosol] + TRHL [extracellular] <=> Pyruvate [cytosol] + Trehalose 6-phosphate [cytosol]
   Genes: KPMKPI_05310

18. pyruvate reversible transport via proton symport
   Pyruvate [extracellular] + H+ [extracellular] <=> Pyruvate [cytosol] + H+ [cytosol]

19. Cadmium-translocating P-type ATPase, EC 3.6.3.3, 3.6.3.46, 3.A.3.-.-
   H2O [cytosol] + ATP [cytosol] + Cd2+ [cytosol] => ADP [cytosol] + Phosphate [cytosol] + H+ [cytosol] + Cd2+ [extracellular]
   Genes: KPMKPI_01660 or KPMKPI_05405 or KPMKPI_14675

20. ATP phosphohydrolase (glycerol-3-phosphate-importing), EC 3.6.3.20, 7.6.2.j
   H2O [cytosol] + ATP [cytosol] + Glycerol-3-phosphate [extracellular] => ADP [cytosol] + Phosphate [cytosol] + H+ [cytosol] + Glycerol-3-phosphate [cytosol]
   Genes: KPMKPI_00305 and (KPMKPI_00285 or KPMKPI_00315) and KPMKPI_00300 and KPMKPI_00310

21. Na+/glutamate symport
   L-Glutamate [extracellular] + Na+ [extracellular] <=> L-Glutamate [cytosol] + Na+ [cytosol]
   Genes: KPMKPI_08075

22. GLUt2
   L-Glutamate [extracellular] + H+ [extracellular] <=> L-Glutamate [cytosol] + H+ [cytosol]
   Genes: KPMKPI_08075

23. calcium transport in/out via proton antiporter, EC 2.A.19.-.-
   Ca2+ [cytosol] + H+ [extracellular] <=> Ca2+ [extracellular] + H+ [cytosol]
   Genes: KPMKPI_11185

24. chromate transport out via proton antiport, EC 2.A.51.-.-
   H+ [extracellular] + chromate [cytosol] <=> H+ [cytosol] + chromate [extracellular]
   Genes: KPMKPI_00855 or KPMKPI_00860

25. oligopeptide-transporting ATPase, EC 3.6.3.23, 3.A.1.5.-
   H2O [cytosol] + ATP [cytosol] + Cys-Gly [extracellular] => ADP [cytosol] + Phosphate [cytosol] + H+ [cytosol] + Cys-Gly [cytosol]
   Genes: KPMKPI_14380 and KPMKPI_14375

26. nickel transport via ABC system, EC 3.6.3.24, 7.2.2.i
   H2O [cytosol] + ATP [cytosol] + Ni2+ [extracellular] => ADP [cytosol] + Phosphate [cytosol] + H+ [cytosol] + Ni2+ [cytosol]
   Genes: KPMKPI_04585 and KPMKPI_04590 and KPMKPI_04575 and KPMKPI_04595 and KPMKPI_04580

27. potassium irreversible transport via proton symporter, EC 2.A.37.-.-
   H+ [extracellular] + K+ [extracellular] <=> H+ [cytosol] + K+ [cytosol]
   Genes: KPMKPI_03170 or KPMKPI_03175

28. phosphate-transporting ATPase, EC 3.6.3.27, 3.A.1.7.-, 7.3.2.1
   H2O [cytosol] + ATP [cytosol] + Phosphate [extracellular] => ADP [cytosol] + 2 Phosphate [cytosol] + H+ [cytosol]
   Genes: (KPMKPI_13955 and KPMKPI_13945 and KPMKPI_13950 and KPMKPI_13940) or KPMKPI_00820 or KPMKPI_01075 or KPMKPI_01110 or KPMKPI_02015 or KPMKPI_02020 or KPMKPI_02225 or KPMKPI_02495 or KPMKPI_04320 or KPMKPI_04565 or KPMKPI_04595 or KPMKPI_06160 or KPMKPI_06295 or KPMKPI_06845 or KPMKPI_08545 or KPMKPI_08800 or KPMKPI_08920 or KPMKPI_11445 or KPMKPI_12295 or KPMKPI_12345 or KPMKPI_12555 or KPMKPI_12910 or KPMKPI_13250 or KPMKPI_14360 or KPMKPI_14365

29. Transport of citrate, extracellular, EC 2.A.1.6.-
   H+ [extracellular] + Citrate [extracellular] <=> H+ [cytosol] + Citrate [cytosol]
   Genes: KPMKPI_14725

30. melibiose transport in via symport
   H+ [extracellular] + Melibiose [extracellular] <=> H+ [cytosol] + Melibiose [cytosol]
   Genes: KPMKPI_12575

31. spermidine transport via ABC system, EC 3.6.3.31
   H2O [cytosol] + ATP [cytosol] + Spermidine [extracellular] => ADP [cytosol] + Phosphate [cytosol] + H+ [cytosol] + Spermidine [cytosol]
   Genes: (KPMKPI_05505 or KPMKPI_08720) and (KPMKPI_05515 or KPMKPI_08640 or KPMKPI_15060) and (KPMKPI_05510 or KPMKPI_08725) and (KPMKPI_05505 or KPMKPI_08715) and (KPMKPI_05515 or KPMKPI_08730)

32. D-xylose transport in via proton symport
   H+ [extracellular] + Xylose [extracellular] <=> H+ [cytosol] + Xylose [cytosol]
   Genes: KPMKPI_01475 or KPMKPI_11850

33. Aspartate-H+ symport
   L-Aspartate [extracellular] + H+ [extracellular] <=> L-Aspartate [cytosol] + H+ [cytosol]
   Genes: KPMKPI_08075

34. L-alanine transport in via proton symport
   L-Alanine [extracellular] + H+ [extracellular] <=> L-Alanine [cytosol] + H+ [cytosol]
   Genes: KPMKPI_01685 or KPMKPI_05270 or KPMKPI_11160

35. Alanine-Sodium symporter
   L-Alanine [extracellular] + Na+ [extracellular] <=> L-Alanine [cytosol] + Na+ [cytosol]
   Genes: KPMKPI_01685 or KPMKPI_05270 or KPMKPI_11160

36. Gly-Cys ABC transporters, EC 3.A.1.5.-
   H2O [cytosol] + ATP [cytosol] + Gly-Cys [extracellular] => ADP [cytosol] + Phosphate [cytosol] + H+ [cytosol] + Gly-Cys [cytosol]
   Genes: KPMKPI_10410 and (KPMKPI_10405 or KPMKPI_14360)

37. putrescine transport via ABC system, EC 3.6.3.31
   H2O [cytosol] + ATP [cytosol] + Putrescine [extracellular] => ADP [cytosol] + Phosphate [cytosol] + H+ [cytosol] + Putrescine [cytosol]
   Genes: (KPMKPI_05505 or KPMKPI_08720) and (KPMKPI_05515 or KPMKPI_08640 or KPMKPI_15060) and (KPMKPI_05510 or KPMKPI_08725) and (KPMKPI_05505 or KPMKPI_08715) and (KPMKPI_05515 or KPMKPI_08730)

38. Xanthine ion-coupled transport, EC 2.A.40.-.-
   H+ [extracellular] + XAN [extracellular] <=> H+ [cytosol] + XAN [cytosol]
   Genes: KPMKPI_02640

39. riboflavin transport in via proton symport
   H+ [extracellular] + Riboflavin [extracellular] <=> H+ [cytosol] + Riboflavin [cytosol]
   Genes: KPMKPI_02105

40. ATP phosphohydrolase (polar-amino-acid-importing), EC 3.6.3.21
   H2O [cytosol] + ATP [cytosol] + L-Cysteine [extracellular] => ADP [cytosol] + Phosphate [cytosol] + H+ [cytosol] + L-Cysteine [cytosol]
   Genes: KPMKPI_12300

41. ATP phosphohydrolase (vitamin B12-importing), EC 3.6.3.33
   H2O [cytosol] + ATP [cytosol] + Vitamin B12r [extracellular] => ADP [cytosol] + Phosphate [cytosol] + H+ [cytosol] + Vitamin B12r [cytosol]
   Genes: KPMKPI_02680

42. D-alanine transport via proton symport, EC 2.A.3.1.-
   H+ [extracellular] + D-Alanine [extracellular] <=> H+ [cytosol] + D-Alanine [cytosol]
   Genes: KPMKPI_01685 or KPMKPI_05270 or KPMKPI_11160

43. Maltose-ABC transport, EC 3.6.3.18, 3.6.3.19, 3.A.1.1.-
   H2O [cytosol] + ATP [cytosol] + Maltose [extracellular] => ADP [cytosol] + Phosphate [cytosol] + H+ [cytosol] + Maltose [cytosol]
   Genes: (KPMKPI_00190 or KPMKPI_00295 or KPMKPI_02835 or KPMKPI_03245 or KPMKPI_08060 or KPMKPI_11080 or KPMKPI_15015) and (KPMKPI_00290 or KPMKPI_02050 or KPMKPI_02830 or KPMKPI_08065 or KPMKPI_15020)

44. Proton sodium antiport
   H+ [cytosol] + Na+ [extracellular] <=> H+ [extracellular] + Na+ [cytosol]
   Genes: KPMKPI_12275 or KPMKPI_11185

45. Glycine betaine transport via proton symport, reversible, EC 2.A.1.6.-
   H+ [extracellular] + BET [extracellular] <=> H+ [cytosol] + BET [cytosol]
   Genes: KPMKPI_04625 or KPMKPI_00535

46. D-glucose transport via PEP:Pyr PTS
   D-Glucose [extracellular] + Phosphoenolpyruvate [cytosol] => Pyruvate [cytosol] + D-glucose-6-phosphate [cytosol]
   Genes: (KPMKPI_04115 or KPMKPI_05305 or KPMKPI_12805) and KPMKPI_05310

47. phosphate transport in/out via three Na+ symporter, EC 2.A.58.-.-
   Phosphate [extracellular] + 3 Na+ [extracellular] => Phosphate [cytosol] + 3 Na+ [cytosol]
   Genes: KPMKPI_03130 or KPMKPI_05640 or KPMKPI_14330

48. magnesium transport in/out via permease (no H+), EC 1.A.35.-.-
   Mg [cytosol] <=> Mg [extracellular]
   Genes: KPMKPI_02255 or KPMKPI_05525 or KPMKPI_13020 or KPMKPI_05525

49. L-fucose transport via proton symport
   H+ [extracellular] + L-Fucose [extracellular] <=> H+ [cytosol] + L-Fucose [cytosol]
   Genes: KPMKPI_13035

50. Biotin ABC transporter
   H2O [cytosol] + ATP [cytosol] + BIOT [extracellular] => ADP [cytosol] + Phosphate [cytosol] + H+ [cytosol] + BIOT [cytosol]
   Genes: KPMKPI_08040

51. Vitamin ABC transport
   H2O [cytosol] + ATP [cytosol] + Vitamin B12 [extracellular] => ADP [cytosol] + Phosphate [cytosol] + H+ [cytosol] + Vitamin B12 [cytosol]
   Genes: KPMKPI_02680 and KPMKPI_06975

52. Uracil permease, EC 2.A.40.-.-
   H+ [extracellular] + Uracil [extracellular] <=> H+ [cytosol] + Uracil [cytosol]
   Genes: KPMKPI_02640 or KPMKPI_05710 or KPMKPI_02640 or KPMKPI_05710

53. L-lysine transport out via proton antiport reversible
   L-Lysine [cytosol] + H+ [extracellular] => L-Lysine [extracellular] + H+ [cytosol]
   Genes: KPMKPI_08565

54. ATP phosphohydrolase (disaccharide-importing), EC 3.6.3.18
   H2O [cytosol] + ATP [cytosol] + Sucrose [extracellular] => ADP [cytosol] + Phosphate [cytosol] + H+ [cytosol] + Sucrose [cytosol]
   Genes: KPMKPI_02170 and KPMKPI_02160 and KPMKPI_02165

55. Adenosylcobalamin transport via ABC system (periplasm), EC 3.6.3.33
   H2O [cytosol] + ATP [cytosol] + Calomide [extracellular] => ADP [cytosol] + Phosphate [cytosol] + H+ [cytosol] + Calomide [cytosol]
   Genes: KPMKPI_02680 and KPMKPI_06975

56. D-alanyl-D-alanine (DalaDala) transport via ABC system (periplasm), EC 3.6.3.23
   H2O [cytosol] + ATP [cytosol] + Ala-Ala [extracellular] => ADP [cytosol] + Phosphate [cytosol] + H+ [cytosol] + Ala-Ala [cytosol]
   Genes: KPMKPI_14380 and KPMKPI_14375

57. choline transport via proton symport (periplasm)
   H+ [extracellular] + Choline [extracellular] <=> H+ [cytosol] + Choline [cytosol]
   Genes: KPMKPI_04830 or KPMKPI_00535

58. K(+)-importing ATPase, EC 3.6.3.10, 3.6.3.12, 7.2.2.d
   H2O [cytosol] + ATP [cytosol] + K+ [extracellular] => ADP [cytosol] + Phosphate [cytosol] + H+ [cytosol] + K+ [cytosol]
   Genes: KPMKPI_13305 and KPMKPI_13295 and (KPMKPI_09265 or KPMKPI_13300)

59. Cob(1)alamin transport via ABC system (periplasm), EC 3.6.3.33
   H2O [cytosol] + ATP [cytosol] + Cbl [extracellular] => ADP [cytosol] + Phosphate [cytosol] + H+ [cytosol] + Cbl [cytosol]
   Genes: KPMKPI_02680 and KPMKPI_06975

60. arginine/ornithine antiporter (periplasm)
   L-Arginine [extracellular] + Ornithine [cytosol] <=> L-Arginine [cytosol] + Ornithine [extracellular]
   Genes: KPMKPI_10690

61. L-carnitine outward transport (H+ antiport)
   H+ [extracellular] + Carnitine [extracellular] <=> H+ [cytosol] + Carnitine [cytosol]
   Genes: KPMKPI_00535

62. Chloride/proton antiport
   H+ [cytosol] + 2 Cl- [extracellular] <=> H+ [extracellular] + 2 Cl- [cytosol]
   Genes: KPMKPI_05680

63. glycine transport in via sodium symport (periplasm)
   Glycine [extracellular] + Na+ [extracellular] <=> Glycine [cytosol] + Na+ [cytosol]
   Genes: KPMKPI_14635

64. Mercury (Hg+2) ABC transporter (periplasm)
   H2O [cytosol] + ATP [cytosol] + Hg2+ [cytosol] => ADP [cytosol] + Phosphate [cytosol] + H+ [cytosol] + Hg2+ [extracellular]
   Genes: KPMKPI_01660 or KPMKPI_05405 or KPMKPI_14675

65. rxa45615_c
   2 H+ [cytosol] + 3 Na+ [cytosol] + 2 Reducedferredoxin [cytosol] + Methanophenazine [cytosol] <=> 2 H+ [extracellular] + 3 Na+ [extracellular] + 2 Oxidizedferredoxin [cytosol] + Dihydromethanophenazine [cytosol]
   Genes: KPMKPI_06530 or KPMKPI_06525 or KPMKPI_04655 or KPMKPI_06515 or KPMKPI_06535 or KPMKPI_06540 or KPMKPI_04660 or KPMKPI_06520

66. H2Ot5
   H2O [extracellular] <=> H2O [cytosol]

67. Ammonia transport via diffusion
   NH3 [extracellular] <=> NH3 [cytosol]

68. Tetrathionate transport in via proton symport
   H+ [extracellular] + Tetrathionate [extracellular] <=> H+ [cytosol] + Tetrathionate [cytosol]

69. acetate reversible transport via proton symport, EC 2.A.1.13.-
   Acetate [extracellular] + H+ [extracellular] <=> Acetate [cytosol] + H+ [cytosol]

70. formate transport in via proton symport
   Formate [extracellular] + H+ [extracellular] <=> Formate [cytosol] + H+ [cytosol]

71. ATP phosphohydrolase (ferric-ion-transporting), EC 3.6.3.30, 7.2.2.e
   H2O [cytosol] + ATP [cytosol] + fe3 [extracellular] => ADP [cytosol] + Phosphate [cytosol] + H+ [cytosol] + fe3 [cytosol]

72. O2 transport via diffusion
   O2 [extracellular] => O2 [cytosol]

73. Methanol diffusion
   Methanol [extracellular] <=> Methanol [cytosol]

74. CO2 transporter via diffusion
   CO2 [extracellular] <=> CO2 [cytosol]

75. ethanol transport via diffusion (extracellular to periplasm)
   Ethanol [cytosol] <=> Ethanol [extracellular]

76. acetaldehyde transport via diffusion (extracellular to periplasm)
   Acetaldehyde [cytosol] <=> Acetaldehyde [extracellular]

77. D-lactate transport via proton symport (periplasm)
   H+ [extracellular] + D-Lactate [extracellular] <=> H+ [cytosol] + D-Lactate [cytosol]

78. h2s transport (periplasm)
   H2S [cytosol] <=> H2S [extracellular]

79. sulfite transport via diffusion (extracellular to periplasm)
   Sulfite [cytosol] <=> Sulfite [extracellular]

80. thiosulfate transport via diffusion (extracellular to periplasm)
   H2S2O3 [cytosol] <=> H2S2O3 [extracellular]

81. sulfate-transporting ATPase, EC 3.6.3.25
   H2O [cytosol] + ATP [cytosol] + Sulfate [extracellular] => ADP [cytosol] + Phosphate [cytosol] + Sulfate [cytosol] + H+ [cytosol]

82. Copper transport via ABC system
   H2O [cytosol] + ATP [cytosol] + Cu2+ [extracellular] => ADP [cytosol] + Phosphate [cytosol] + Cu2+ [cytosol] + H+ [cytosol]
   Genes: KPMKPI_01660 or KPMKPI_05405 or KPMKPI_14675

83. Copper-transporting ATPase, EC 3.6.3.-, 3.6.3.4, 3.A.3.-.-
   H2O [cytosol] + ATP [cytosol] + Cu2+ [cytosol] => ADP [cytosol] + Phosphate [cytosol] + Cu2+ [extracellular] + H+ [cytosol]
   Genes: KPMKPI_01660 or KPMKPI_05405 or KPMKPI_14675

84. iron (II) transport via ABC system
   H2O [cytosol] + ATP [cytosol] + Fe2+ [extracellular] => ADP [cytosol] + Phosphate [cytosol] + H+ [cytosol] + Fe2+ [cytosol]
   Genes: KPMKPI_02995 or KPMKPI_14490 or KPMKPI_14670

85. iron (II) transport via diffusion (extracellular to periplasm)
   Fe2+ [cytosol] <=> Fe2+ [extracellular]
   Genes: KPMKPI_02995 or KPMKPI_14490 or KPMKPI_14670 or KPMKPI_02995 or KPMKPI_14490 or KPMKPI_14670

86. Cobalt-ABC transport
   H2O [cytosol] + ATP [cytosol] + Co2+ [extracellular] => ADP [cytosol] + Phosphate [cytosol] + H+ [cytosol] + Co2+ [cytosol]
   Genes: KPMKPI_07705 and KPMKPI_07700 and KPMKPI_07690 and KPMKPI_07695

87. cobalt (Co+2) transport via diffusion (extracellular to periplasm)
   Co2+ [cytosol] <=> Co2+ [extracellular]
   Genes: KPMKPI_05525

Subsystem: Transport